Glyoxylate and dicarboxylate metabolism in Streptosporangium roseum (strain ATCC 12428 / DSM 43021 / JCM 3005 / NI 9100)
Subsystem of Path2Models BMID000000141886, a genome-scale metabolic model of Streptosporangium roseum (strain ATCC 12428 / DSM 43021 / JCM 3005 / NI 9100). It holds 32 reactions and 83 genes.
The model assigns no subsystems; reactions are grouped by the KEGG pathway of their KEGG reaction, so a group may be only a fragment of its pathway. Arrows are two-way because the pipeline did not curate directions.

reaction | equation | compartment | EC | gene rule | PMID
MNXR30609_i: isocitrate hydro-lyase (cis-aconitate-forming) | H2O + cis-aconitate(3-) <=> isocitrate(3-) | intracellular | 4.2.1.3 | Sros_6743 | -
MNXR31733_i: isocitrate glyoxylate-lyase (succinate-forming) | isocitrate(3-) <=> succinate(2-) + glyoxylate | intracellular | 4.1.3.1 | Sros_3449 | -
MNXR3388_i: acetyl-CoA:glyoxylate C-acetyltransferase (thioester-hydrolysing, carboxymethyl-forming) | H2O + acetyl-CoA(4-) + glyoxylate <=> H(+) + CoA + (S)-malate | intracellular | 2.3.3.9, 4.1.3.2 | Sros_2261 or MetaCyc_GI0V_2279_MONOMER | -
MNXR3464_i: (S)-malate:NAD+ oxidoreductase | H(+) + NADH(2-) + oxaloacetate <=> NAD(+) + (S)-malate | intracellular | 1.1.1.299, 1.1.1.37, 1.1.1.38 | Sros_1259 | -
MNXR2200_i: Formate:NAD+ oxidoreductase | formate + NAD(+) <=> NADH(2-) + CO(2) | intracellular | 1.2.1.2 | Sros_3728 or Sros_3729 or MetaCyc_GI0V_1337_MONOMER or MetaCyc_GI0V_3752_MONOMER | -
MNXR9230_i: ethylmalonyl-CoA:NADP+ oxidoreductase (decarboxylating) | CO(2) + crotonoyl-CoA(4-) + NADPH <=> (2S)-ethylmalonyl-CoA + NADP(+) | intracellular | 1.3.1.85 | Sros_8814 | -
MNXR61288_i: (2S)-ethylmalonyl-CoA epimerase | (2S)-ethylmalonyl-CoA <=> (S)-ethylmalonyl-CoA | intracellular | 5.1.99.1 | Sros_1696 | -
MNXR2760_i: glycolate:NADP+ oxidoreductase | H(+) + NADPH + glyoxylate <=> glycolate + NADP(+) | intracellular | 1.1.1.26, 1.1.1.79 | Sros_2258 or Sros_2259 or Sros_2260 or Sros_6354 | -
MNXR2764_i: Glycolate:oxygen 2-oxidoreductase | hydrogen peroxide + glyoxylate <=> glycolate + dioxygen | intracellular | 1.1.3.-, 1.1.3.15 | Sros_2258 or Sros_2259 or Sros_2260 or Sros_6354 or MetaCyc_GI0V_6399_MONOMER | -
MNXR4193_i: 2-Phosphoglycolate phosphohydrolase | H2O + 2-phosphonatoglycolate(3-) <=> glycolate + phosphate | intracellular | 3.1.3.18 | Sros_8903 or MetaCyc_GI0V_1451_MONOMER or MetaCyc_GI0V_6929_MONOMER | -
MNXR2759_i: Glycolate:NAD+ oxidoreductase | H(+) + NADH(2-) + glyoxylate <=> glycolate + NAD(+) | intracellular | 1.1.1.26, 1.1.1.29, 1.1.1.79 | Sros_2258 or Sros_2259 or Sros_2260 or Sros_6354 | -
MNXR56637_i: glycolate:acceptor 2-oxidoreductase | AH2 + glyoxylate <=> glycolate + an oxidized electron acceptor | intracellular | 1.1.99.14 | Sros_2258 or Sros_2259 or Sros_2260 or Sros_6354 or MetaCyc_GI0V_6399_MONOMER | -
MNXR2758_i: glycine synthase | glycine + (6S)-5,6,7,8-tetrahydrofolate + NAD(+) <=> NADH(2-) + CO(2) + NH4(+) + (6R)-5,10-methylenetetrahydrofolate | intracellular | 1.4.4.2, 1.8.1.4, 2.1.2.10 | Sros_1755 or Sros_1756 or MetaCyc_GI0V_1771_MONOMER | -
MNXR59452_i: Formate:ferricytochrome-b1 oxidoreductase | H(+) + CO(2) + ferrocytochrome b1 <=> formate + ferricytochrome b1 | intracellular | 1.2.2.1 | MetaCyc_GI0V_1337_MONOMER or MetaCyc_GI0V_3752_MONOMER | -
MNXR2273_i: Formamide amidohydrolase | formamide + H2O <=> NH4(+) + formate | intracellular | 3.5.1.49 | Sros_0422 or MetaCyc_GI0V_428_MONOMER | -
MNXR2317_i: 10-Formyltetrahydrofolate amidohydrolase | H2O + 10-formyltetrahydrofolate(2-) <=> H(+) + formate + (6S)-5,6,7,8-tetrahydrofolate | intracellular | 3.5.1.10 | Sros_7341 or MetaCyc_GI0V_7397_MONOMER | -
MNXR7341_i: N-Formyl-L-methionine amidohydrolase | H2O + N-formyl-L-methioninate <=> formate + L-methionine zwitterion | intracellular | 3.5.1.31 | MetaCyc_GI0V_8645_MONOMER | -
MNXR2619_i: 5,10-Methylenetetrahydrofolate:glycine hydroxymethyltransferase | (6R)-5,10-methylenetetrahydrofolate + H2O + glycine <=> L-serine + (6S)-5,6,7,8-tetrahydrofolate | intracellular | 2.1.2.1 | Sros_1661 or Sros_3925 or Sros_6691 or Sros_1756 or MetaCyc_GI0V_1675_MONOMER or MetaCyc_GI0V_3951_MONOMER or MetaCyc_GI0V_6736_MONOMER | -
MNXR5465_i: L-Serine:glyoxylate aminotransferase | L-serine + glyoxylate <=> glycine + 3-hydroxypyruvate | intracellular | 2.6.1.45 | Sros_1661 or Sros_3925 or Sros_6691 | -
MNXR32767_i: L-Glutamate:ammonia ligase (ADP-forming) | H(+) + L-glutamine zwitterion + ADP + phosphate <=> NH4(+) + ATP + L-glutamate | intracellular | 6.3.1.2 | Sros_1760 or Sros_2040 or Sros_2611 or Sros_2629 or Sros_2916 or Sros_7497 or Sros_7851 or MetaCyc_GI0V_2633_MONOMER or MetaCyc_GI0V_2651_MONOMER or MetaCyc_GI0V_2938_MONOMER or MetaCyc_GI0V_7910_MONOMER or MetaCyc_GI0V_1775_MONOMER or MetaCyc_GI0V_2058_MONOMER or MetaCyc_GI0V_7554_MONOMER | -
MNXR35431_i: L-glutamate:ferredoxin oxidoreductase (transaminating) | 2 H(+) + 2 reduced ferredoxin + 2-oxoglutarate + L-glutamine zwitterion <=> 2 oxidized ferredoxin + 2 L-glutamate | intracellular | 1.4.7.1 | MetaCyc_GI0V_2971_MONOMER | -
MNXR1045_i: hydrogen-peroxide:hydrogen-peroxide oxidoreductase | 2 H2O + dioxygen <=> 2 hydrogen peroxide | intracellular | 1.11.1.21, 1.11.1.6 | Sros_0517 or Sros_5492 or Sros_5497 or MetaCyc_GI0V_524_MONOMER or MetaCyc_GI0V_5522_MONOMER or MetaCyc_GI0V_5527_MONOMER | -
MNXR13127_i: D-Ribulose 1,5-bisphosphate oxygenase | 2 H(+) + 3-phospho-D-glycerate + 2-phosphonatoglycolate(3-) <=> D-ribulose 1,5-bisphosphate(4-) + dioxygen | intracellular | 4.1.1.-, 4.1.1.39 | Sros_3058 or Sros_9126 | -
MNXR1487_i: 4-hydroxy-2-oxoglutarate glyoxylate-lyase (pyruvate-forming) | pyruvate + glyoxylate <=> 4-hydroxy-2-oxoglutarate(2-) | intracellular | 4.1.1.3, 4.1.2.14, 4.1.3.16 | Sros_3371 | -
MNXR443_i: citrate hydro-lyase (cis-aconitate-forming) | H2O + cis-aconitate(3-) <=> citrate | intracellular | 4.2.1.3, 4.2.1.4 | Sros_6743 or MetaCyc_GI0V_6788_MONOMER | -
MNXR1298_i: acetyl-CoA:oxaloacetate C-acetyltransferase (thioester-hydrolysing) | H2O + acetyl-CoA(4-) + oxaloacetate <=> H(+) + CoA + citrate | intracellular | 2.3.3.1, 2.3.3.3, 4.1.3.7 | Sros_1005 or Sros_1252 or Sros_6334 or Sros_8404 or MetaCyc_GI0V_1016_MONOMER or MetaCyc_GI0V_1264_MONOMER | -
MNXR341_i: Acetyl-CoA:acetyl-CoA C-acetyltransferase | CoA + acetoacetyl-CoA(4-) <=> 2 acetyl-CoA(4-) | intracellular | 2.3.1.16, 2.3.1.9 | Sros_1054 or Sros_1484 or Sros_1534 or Sros_1546 or Sros_1697 or Sros_2056 or Sros_5456 or Sros_8201 or Sros_8290 or Sros_8569 | -
MNXR2756_i: ATP:(R)-glycerate 3-phosphotransferase | H(+) + 3-phospho-D-glycerate + ADP <=> D-glycerate + ATP | intracellular | 2.7.1.31 | Sros_2777 or MetaCyc_GI0V_2799_MONOMER | -
MNXR3604_i: (R)-Methylmalonyl-CoA CoA-carbonylmutase | succinyl-CoA(5-) <=> (R)-methylmalonyl-CoA(5-) | intracellular | 5.4.99.2 | Sros_1242 or Sros_1703 or Sros_3187 or Sros_3188 or Sros_3556 | -
MNXR3601_i: Methylmalonyl-CoA epimerase | (R)-methylmalonyl-CoA(5-) <=> (S)-methylmalonyl-CoA(5-) | intracellular | 5.1.99.1 | Sros_1696 | -
MNXR4384_i: Propanoyl-CoA:carbon-dioxide ligase (ADP-forming) | H(+) + (S)-methylmalonyl-CoA(5-) + ADP + phosphate <=> ATP + bicarbonate + propionyl-CoA(4-) | intracellular | 6.4.1.3 | Sros_1320 or Sros_6358 | -
MNXR154_i: (3R)-3-Hydroxybutanoyl-CoA hydro-lyase | H2O + crotonoyl-CoA(4-) <=> (R)-3-hydroxybutanoyl-CoA(4-) | intracellular | 1.1.1.36, 4.2.1.55 | - | -

Genes: Sros_6743, MetaCyc_GI0V_6788_MONOMER, Sros_1005, Sros_1252, Sros_6334, Sros_8404, MetaCyc_GI0V_1016_MONOMER, MetaCyc_GI0V_1264_MONOMER, Sros_1259, Sros_1054, Sros_1484, Sros_1534, Sros_1546, Sros_1697, Sros_2056, Sros_5456, Sros_8201, Sros_8290, Sros_8569, Sros_1760, Sros_2040, Sros_2611, Sros_2629, Sros_2916, Sros_7497, Sros_7851, MetaCyc_GI0V_2633_MONOMER, MetaCyc_GI0V_2651_MONOMER, MetaCyc_GI0V_2938_MONOMER, MetaCyc_GI0V_7910_MONOMER, MetaCyc_GI0V_1775_MONOMER, MetaCyc_GI0V_2058_MONOMER, MetaCyc_GI0V_7554_MONOMER, Sros_2777, MetaCyc_GI0V_2799_MONOMER, Sros_1661, Sros_3925, Sros_6691, Sros_1756, MetaCyc_GI0V_1675_MONOMER, MetaCyc_GI0V_3951_MONOMER, MetaCyc_GI0V_6736_MONOMER, Sros_1242, Sros_1703, Sros_3187, Sros_3188, Sros_3556, Sros_1696, Sros_1320, Sros_6358, Sros_2261, MetaCyc_GI0V_2279_MONOMER, Sros_3371, Sros_3449, Sros_0422, MetaCyc_GI0V_428_MONOMER, Sros_7341, MetaCyc_GI0V_7397_MONOMER, Sros_2258, Sros_2259, Sros_2260, Sros_6354, MetaCyc_GI0V_6399_MONOMER, Sros_3728, Sros_3729, MetaCyc_GI0V_1337_MONOMER, MetaCyc_GI0V_3752_MONOMER, Sros_8903, MetaCyc_GI0V_1451_MONOMER, MetaCyc_GI0V_6929_MONOMER, Sros_8814, Sros_1755, MetaCyc_GI0V_1771_MONOMER, Sros_0517, Sros_5492, Sros_5497, MetaCyc_GI0V_524_MONOMER, MetaCyc_GI0V_5522_MONOMER, MetaCyc_GI0V_5527_MONOMER, Sros_3058, Sros_9126, MetaCyc_GI0V_8645_MONOMER, MetaCyc_GI0V_2971_MONOMER